One subsystem of blankName (saracardoso/Metabolic_Models), a genome-scale metabolic model of Homo sapiens: 49 reactions and 16 genes.

reaction | equation | compartment | EC | gene rule | PMID
MAR08275 | LacCer pool + UDP-N-acetylglucosamine -> H+ + lc3Cer + UDP | Golgi apparatus | 2.4.1.206 | B3GNT5 | -
MAR08276 | lc3Cer + UDP-galactose -> H+ + lc4Cer + UDP | Golgi apparatus | 2.4.1.- | B3GALT5 | - Closed in the default model.
MAR08262 | GDP-L-fucose + lc4Cer -> GDP + H+ + type I H glycolipid | Golgi apparatus | 2.4.1.69 | FUT1 or FUT2 | - Closed in the default model.
MAR08263 | type I H glycolipid + UDP-N-acetyl-D-galactosamine -> H+ + type I A glycolipid + UDP | Golgi apparatus | - | ABO | - Closed in the default model.
MAR08264 | GDP-L-fucose + type I A glycolipid -> fucacgalfucgalacglcgalgluside heparan sulfate + GDP + H+ | Golgi apparatus | 2.4.1.65 | FUT5 or FUT6 or FUT3 | - Closed in the default model.
MAR08267 | type I H glycolipid + UDP-galactose -> H+ + type I B glycolipid + UDP | Golgi apparatus | 2.4.1.40 | ABO | - Closed in the default model.
MAR08268 | GDP-L-fucose + type I B glycolipid -> fucgalfucgalacglcgalgluside heparan sulfate + GDP + H+ | Golgi apparatus | 2.4.1.65 | FUT5 or FUT6 or FUT3 | - Closed in the default model.
MAR08271 | GDP-L-fucose + type I H glycolipid -> GDP + glycolipid + H+ | Golgi apparatus | 2.4.1.65 | FUT5 or FUT6 or FUT3 | - Closed in the default model.
Fucosyltransferase 3 (Galactoside 3 (4)-L-Fucosyltransferase, Lewis Blood Group Included) 1 | GDP-L-fucose + type I H glycolipid -> GDP + H+ + Leb Glycolipid | Golgi apparatus | 2.4.1.65 | FUT3 | 12424536, 12493760, 1977660 Closed in the default model.
MAR08318 | CMP-N-acetylneuraminate + lc4Cer -> acngalacglcgalgluside heparan sulfate + CMP + H+ | Golgi apparatus | 2.4.99.6 | ST3GAL4 or ST3GAL3 | - Closed in the default model.
MAR08319 | acngalacglcgalgluside heparan sulfate + GDP-L-fucose -> GDP + H+ + IV3Neu5Ac,III4Fuc-Lc4Cer | Golgi apparatus | - | FUT3 | - Closed in the default model.
MAR08277 | lc3Cer + UDP-galactose -> H+ + lactoneotetraosylceramide + UDP | Golgi apparatus | 2.4.1.- | B3GNT3 | -
MAR08278 | lactoneotetraosylceramide + UDP-N-acetylglucosamine -> H+ + nLc5Cer + UDP | Golgi apparatus | 2.4.1.- | B3GNT2 | -
MAR08279 | nLc5Cer [Golgi apparatus] + UDP-galactose [Golgi apparatus] -> H+ [Golgi apparatus] + nLc6Cer [cytosol] + UDP [Golgi apparatus] | several | 2.4.1.- | B3GNT3 | - Closed in the default model.
UDP-GlcNac:Betagal Beta-1, 3-N-Acetylglucosaminyltransferase 3, Golgi Apparatus | nLc5Cer + UDP-galactose -> H+ + nLc6Cer + UDP | Golgi apparatus | - | B3GNT3 | 10072769
MAR08291 | GDP-L-fucose + nLc6Cer -> GDP + H+ + VI2Fuc-nLc6 | Golgi apparatus | 2.4.1.69 | FUT1 or FUT2 | - Closed in the default model.
MAR08292 | UDP-N-acetyl-D-galactosamine + VI2Fuc-nLc6 -> acgalfucgalacglcgal14acglcgalgluside heparan sulfate + H+ + UDP | Golgi apparatus | 2.4.1.40 | ABO | - Closed in the default model.
MAR08293 | acgalfucgalacglcgal14acglcgalgluside heparan sulfate + UDP-galactose -> galacgalfucgalacglcgal14acglcgalgluside heparan sulfate + H+ + UDP | Golgi apparatus | 2.4.1.- | B3GNT3 | - Closed in the default model.
MAR08294 | galacgalfucgalacglcgal14acglcgalgluside heparan sulfate + GDP-L-fucose -> fucgalacgalfucgalacglcgal14acglcgalgluside heparan sulfate + GDP + H+ | Golgi apparatus | 2.4.1.69 | FUT1 or FUT2 | - Closed in the default model.
MAR08295 | fucgalacgalfucgalacglcgal14acglcgalgluside heparan sulfate + UDP-N-acetyl-D-galactosamine -> H+ + type IIIAb + UDP | Golgi apparatus | 2.4.1.40 | ABO | - Closed in the default model.
MAR08298 | UDP-galactose + VI2Fuc-nLc6 -> galfucgalacglcgal14acglcgalgluside heparan sulfate + H+ + UDP | Golgi apparatus | 2.4.1.40 | ABO | - Closed in the default model.
MAR08330 | GDP-L-fucose + VI2Fuc-nLc6 -> fucfucgalacglcgal14acglcgalgluside heparan sulfate + GDP + H+ | Golgi apparatus | 2.4.1.- | FUT9 | - Closed in the default model.
MAR08331 | fucfucgalacglcgal14acglcgalgluside heparan sulfate + GDP-L-fucose -> fucfucfucgalacglcgal14acglcgalgluside heparan sulfate + GDP + H+ | Golgi apparatus | 2.4.1.- | FUT9 | - Closed in the default model.
MAR08305 | nLc6Cer + UDP-N-acetylglucosamine -> H+ + nLc7Cer + UDP | Golgi apparatus | - | B3GNT2 | -
MAR08306 | nLc7Cer + UDP-galactose -> H+ + nLc8Cer + UDP | Golgi apparatus | 2.4.1.- | B3GNT3 | -
MAR08307 | GDP-L-fucose + nLc8Cer -> fucgalacglc13galacglcgal14acglcgalgluside heparan sulfate + GDP + H+ | Golgi apparatus | 2.4.1.- | FUT9 | -
MAR08308 | fucgalacglc13galacglcgal14acglcgalgluside heparan sulfate + GDP-L-fucose -> fucfucgalacglc13galacglcgal14acglcgalgluside heparan sulfate + GDP + H+ | Golgi apparatus | 2.4.1.- | FUT9 | -
MAR08309 | fucfucgalacglc13galacglcgal14acglcgalgluside heparan sulfate + GDP-L-fucose -> fucfucfucgalacglc13galacglcgal14acglcgalgluside heparan sulfate + GDP + H+ | Golgi apparatus | 2.4.1.- | FUT9 | -
MAR08316 | nLc6Cer + UDP-N-acetylglucosamine -> G00077 + H+ + UDP | Golgi apparatus | 2.4.1.150 | GCNT2 | - Closed in the default model.
MAR08317 | G00077 [Golgi apparatus] + UDP-galactose [Golgi apparatus] -> H+ [cytosol] + iso-nLc8Cer [cytosol] + UDP [Golgi apparatus] | several | 2.4.1.- | B3GNT3 | - Closed in the default model.
UDP-GlcNac:Betagal Beta-1, 3-N-Acetylglucosaminyltransferase 3, Golgi Apparatus | G00077 + UDP-galactose -> H+ + UDP + I-Antigen | Golgi apparatus | - | B3GNT3 | 10072769 Closed in the default model.
Galactoside 2-Alpha-L-Fucosyltransferase 1 | 2 GDP-L-fucose + I-Antigen -> fucfucgalacglcgalacglcgal14acglcgalgluside heparan sulfate + 2 GDP + 2 H+ | Golgi apparatus | 2.4.1.69 | FUT1 | 2118655 Closed in the default model.
MAR08302 | fucfucgalacglcgalacglcgal14acglcgalgluside heparan sulfate + 2 UDP-galactose -> galgalfucfucgalacglcgalacglcgal14acglcgalgluside heparan sulfate + 2 H+ + 2 UDP | Golgi apparatus | 2.4.1.40 | ABO | - Closed in the default model.
MAR08332 | GDP-L-fucose + nLc6Cer -> GDP + H+ + V3Fuc-nLc6Cer | Golgi apparatus | 2.4.1.- | FUT9 | - Closed in the default model.
MAR08333 | GDP-L-fucose + V3Fuc-nLc6Cer -> fucfuc132galacglcgal14acglcgalgluside heparan sulfate + GDP + H+ | Golgi apparatus | 2.4.1.- | FUT9 | - Closed in the default model.
MAR08334 | GDP-L-fucose + nLc6Cer -> GDP + H+ + III3Fuc-nLc6Cer | Golgi apparatus | 2.4.1.- | FUT9 | - Closed in the default model.
MAR08337 | CMP-N-acetylneuraminate + nLc6Cer -> CMP + H+ + VI3NeuAc-nLc6Cer | Golgi apparatus | 2.4.99.10 | ST3GAL6 | - Closed in the default model.
MAR08280 | GDP-L-fucose + lactoneotetraosylceramide -> GDP + H+ + type II H glycolipid | Golgi apparatus | 2.4.1.69 | FUT1 or FUT2 | - Closed in the default model.
MAR08281 | type II H glycolipid + UDP-galactose -> galfuc12gal14acglcgalgluside heparan sulfate + H+ + UDP | Golgi apparatus | 2.4.1.40 | ABO | - Closed in the default model.
MAR08284 | type II H glycolipid + UDP-N-acetyl-D-galactosamine -> acgalfuc12gal14acglcgalgluside heparan sulfate + H+ + UDP | Golgi apparatus | 2.4.1.40 | ABO | - Closed in the default model.
MAR08285 | acgalfuc12gal14acglcgalgluside heparan sulfate + UDP-galactose -> galacgalfuc12gal14acglcgalgluside heparan sulfate + H+ + UDP | Golgi apparatus | 2.4.1.- | B3GNT3 | - Closed in the default model.
MAR08286 | galacgalfuc12gal14acglcgalgluside heparan sulfate + GDP-L-fucose -> GDP + H+ + type III H glycolipid | Golgi apparatus | 2.4.1.69 | FUT1 or FUT2 | - Closed in the default model.
MAR08288 | type III H glycolipid + UDP-N-acetyl-D-galactosamine -> H+ + type III A glycolipid + UDP | Golgi apparatus | 2.4.1.40 | ABO | - Closed in the default model.
MAR08287 | GDP-L-fucose + type II H glycolipid -> GDP + glycolipid + H+ | Golgi apparatus | 2.4.1.- | FUT9 | - Closed in the default model.
Alpha- (1, 3)-Fucosyltransferase | GDP-L-fucose + type II H glycolipid -> GDP + H+ + Ley Glycolipid | Golgi apparatus | 2.4.1.152 | FUT9 | 10386598 Closed in the default model.
MAR08322 | GDP-L-fucose + lactoneotetraosylceramide -> GDP + H+ + lacto-N-fucopentaosyl-III-ceramide | Golgi apparatus | 2.4.1.- | FUT9 | - Closed in the default model.
MAR08325 | CMP-N-acetylneuraminate + lactoneotetraosylceramide -> CMP + H+ + sialyl-3-paragloboside | Golgi apparatus | 2.4.99.10 | ST3GAL6 | - Closed in the default model.
MAR08326 | GDP-L-fucose + sialyl-3-paragloboside -> GDP + H+ + IV3NeuAc,III3Fuc-nLc4Cer | Golgi apparatus | 2.4.1.- | FUT9 | - Closed in the default model.
MAR08327 | CMP-N-acetylneuraminate + sialyl-3-paragloboside -> 3,8-LD1 + CMP + H+ | Golgi apparatus | 2.4.99.- | ST8SIA5 | - Closed in the default model.

Subsystem: Blood group biosynthesis